One subsystem of AGORA 1.03 Weissella paramesenteroides ATCC 33313, a genome-scale metabolic model of Weissella paramesenteroides ATCC 33313: 7 reactions and 10 genes.

- L-alanine <-> D-alanine in the cytosol. Alanine Racemase (EC 5.1.1.1), encoded by 585506.3.peg.1454 or 585506.3.peg.331.
- 2 D-alanine + ATP -> ADP + D-Alanyl-D-alanine + H+ + phosphate in the cytosol. D-alanine--D-alanine ligase (EC 6.3.2.4), encoded by 585506.3.peg.592.
- L-asparagine + H2O -> L-aspartate(1-) + Ammonium in the cytosol. L-Asparagine Amidohydrolase / Cyanoamino Acid Metabolism / Nitrogen Metabolism Ec:3.5.1.1 Ec:3.5.1.38, encoded by 585506.3.peg.939.
- L-aspartate(1-) + ATP + L-citrulline <-> AMP + N(omega)-(L-Arginino)succinate + H+ + Diphosphate in the cytosol. argininosuccinate synthase, reversible, encoded by 585506.3.peg.1416.
- N(omega)-(L-Arginino)succinate <-> L-argininium(1+) + Fumarate in the cytosol. Argininosuccinate Lyase (EC 4.3.2.1), encoded by 585506.3.peg.1415.
- L-aspartate(1-) -> Fumarate + Ammonium in the cytosol. L-aspartase (EC 4.3.1.1), encoded by 585506.3.peg.332.
- 2-Oxoglutarate + L-aspartate(1-) <-> L-glutamate(1-) + Oxaloacetate in the cytosol. Aspartate Transaminase (EC 2.6.1.1), encoded by 585506.3.peg.1058 or 585506.3.peg.1071 or 585506.3.peg.325.

Genes: 585506.3.peg.592, 585506.3.peg.1454, 585506.3.peg.331, 585506.3.peg.1415, 585506.3.peg.1416, 585506.3.peg.332, 585506.3.peg.1058, 585506.3.peg.1071, 585506.3.peg.325, 585506.3.peg.939

Subsystem: Alanine and aspartate metabolism